Path2Models BMID000000141677: Naphthalene degradation
Organism: Azotobacter vinelandii (strain DJ / ATCC BAA-1303)
2 reactions and 4 genes.
The model assigns no subsystems; reactions are grouped by the KEGG pathway of their KEGG reaction, so a group may be only a fragment of its pathway. Arrows are two-way because the pipeline did not curate directions.

1. 1-hydroxymethylnaphthalene:NAD+ oxidoreductase, EC 1.1.1.1
   H(+) + NADH(2-) + 1-naphthaldehyde <-> (1-naphthyl)methanol + NAD(+)  (intracellular)
   Genes: Avin_00880 or Avin_07960 or Avin_07980 or Avin_38750

2. (2-naphthyl)methanol:NAD+ oxidoreductase, EC 1.1.1.1, 1.1.1.90
   H(+) + NADH(2-) + 2-naphthaldehyde <-> (2-naphthyl)methanol + NAD(+)  (intracellular)
   Genes: Avin_00880 or Avin_07960 or Avin_07980 or Avin_38750

Genes: Avin_00880, Avin_07960, Avin_07980, Avin_38750